One subsystem of output_orthofinder_from_CFT073 (PaulineGHG/aucomana), a genome-scale metabolic model of an organism or community that the file does not name: 3 reactions and 18 genes.

- NAD+ + ATP → H+ + NADP+ + ADP in the cytosol. Probable inorganic polyphosphate/ATP-NAD kinase, encoded by LF82_1437.
- 5 H+ [cytosol] + a ubiquinone [cytosol] + NADH [cytosol] ⇌ 4 H+ [extracellular] + NAD+ [cytosol] + an ubiquinol [cytosol]. NADH dehydrogenase I, encoded by (LF82_1549) or (LF82_1547) or (LF82_1546) or (LF82_1473) or (LF82_1542) or (LF82_1548) or (LF82_1541) or (LF82_1550) or (LF82_1543) or (LF82_1540) or (LF82_1551) or (LF82_1545) or (LF82_1539) or (LF82_1544).
- NAD+ + NADPH ⇌ NADP+ + NADH in the cytosol. NAD(P) transhydrogenase, encoded by (LF82_2193) or (LF82_1680) or (LF82_1679).

Subsystem: NAD(P)/NADPH interconversion